One subsystem of L_lactis_NZ9000 (DriesClose/Validation-PaRMMoSaHN), a genome-scale metabolic model of an organism or community that the file does not name: 3 reactions and 4 genes.

1. Acetyl-CoA carbon-dioxide ligase, EC 2.1.3.15
   Acetyl-CoA + carboxybiotin => Malonyl-CoA + BIOT  (cytosol)
   Genes: KDHFCO_09220 and KDHFCO_09225

2. biotin-carboxyl-carrier-protein:carbon-dioxide ligase (ADP-forming), EC 6.3.4.14
   ATP + H2CO3 + Holo-[carboxylase] => Phosphate + H+ + ADP + Carboxybiotin-carboxyl-carrier protein  (cytosol)
   Genes: KDHFCO_03370 or KDHFCO_09230

3. Acetyl-CoA:carbon-dioxide ligase (ADP-forming), EC 2.1.3.15
   Acetyl-CoA + Carboxybiotin-carboxyl-carrier protein => Malonyl-CoA + Holo-[carboxylase]  (cytosol)
   Genes: KDHFCO_09220 and KDHFCO_09225

Genes: KDHFCO_09220, KDHFCO_09225, KDHFCO_03370, KDHFCO_09230

Subsystem: biotin-carboxyl carrier protein assembly